Vitamin B12 metabolism in Bifidobacterium animalis lactis BB 12
Subsystem of AGORA2 Bifidobacterium animalis lactis BB 12, a genome-scale metabolic model of Bifidobacterium animalis lactis BB 12, version 2.01. It holds 5 reactions.

1. Cobinamide adenyltransferase, EC 2.5.1.17
   ATP + Cobinamide + proton ⇌ Adenosyl cobinamide + triphosphate(5-)  (cytosol)

2. Adenosyl cobinamide kinase, EC 2.7.1.156
   Adenosyl cobinamide + ATP → Adenosyl cobinamide phosphate + ADP + proton  (cytosol)

3. Adenosyl cobinamide phosphate guanyltransferase, EC 2.7.1.156
   Adenosyl cobinamide phosphate + GTP + proton → Adenosine-GDP-cobinamide + Diphosphate  (cytosol)

4. Adenosylcobalamin 5-phosphate synthase, EC 3.1.3.73
   Adenosine-GDP-cobinamide + N1-(alpha-D-ribosyl)-5,6-dimethylbenzimidazole → Adenosylcobalamin + GMP + proton  (cytosol)

5. alpha-ribazole 5-phosphate phosphatase, EC 3.1.3.-
   N1-(5-Phospho-alpha-D-ribosyl)-5,6-dimethylbenzimidazole + Water → hydrogenphosphate + N1-(alpha-D-ribosyl)-5,6-dimethylbenzimidazole  (cytosol)